# Cardiolipin Biosynthesis CL(14:0/i-18:0/i-18:0/25:0) (SMP0634971)

Organism: Rattus norvegicus
Category: Metabolite Pathway / Metabolic
Propagated by homology from SMP0204066

## Summary
Cardiolipin (CL) is an important component of the inner mitochondrial membrane where it constitutes about 20% of the total lipid composition. It is essential for the optimal function of numerous enzymes that are involved in mitochondrial energy metabolism (Wikipedia). Cardiolipin biosynthesis occurs mainly in the mitochondria, but there also exists an alternative synthesis route for CDP-diacylglycerol that takes place in the endoplasmic reticulum. This second route may supplement this pathway. All membrane-localized enzymes are coloured dark green in the image. First, dihydroxyacetone phosphate (or glycerone phosphate) from glycolysis is used by the cytosolic enzyme glycerol-3-phosphate dehydrogenase [NAD(+)] to synthesize sn-glycerol 3-phosphate. Second, the mitochondrial outer membrane enzyme glycerol-3-phosphate acyltransferase esterifies an acyl-group to the sn-1 position of sn-glycerol 3-phosphate to form 1-acyl-sn-glycerol 3-phosphate (lysophosphatidic acid or LPA). Third, the enzyme 1-acyl-sn-glycerol-3-phosphate acyltransferase converts LPA into phosphatidic acid (PA or 1,2-diacyl-sn-glycerol 3-phosphate) by esterifying an acyl-group to the sn-2 position of the glycerol backbone. PA is then transferred to the inner mitochondrial membrane to continue cardiolipin synthesis. Fourth, magnesium-dependent phosphatidate cytidylyltransferase catalyzes the conversion of PA into CDP-diacylglycerol. Fifth, CDP-diacylglycerol--glycerol-3-phosphate 3-phosphatidyltransferase synthesizes phosphatidylglycerophosphate (PGP). Sixth, phosphatidylglycerophosphatase and protein-tyrosine phosphatase dephosphorylates PGP to form phosphatidylglycerol (PG). Last, cardiolipin synthase catalyzes the synthesis of cardiolipin by transferring a phosphatidyl group from a second CDP-diacylglycerol to PG. It requires a divalent metal cation cofactor.

## References
PMID 15057822, PMID 22673903, PMID 15489334, PMID 15632090